Fluorobenzoate degradation in Escherichia coli DEC2B
Subsystem of AGORA2 Escherichia coli DEC2B, a genome-scale metabolic model of Escherichia coli DEC2B, version 2.01. It holds 3 reactions and 1 gene.

reaction | equation | compartment | EC | gene rule | PMID
3FCHDCOR: 3-fluorocyclohexadiene-cis,cis-1,2-diol-1-carboxylate:NAD+oxidoreductase (decarboxylating) | 3-Fluorocyclohexadiene-cis,cis-1,2-diol-1-carboxylate + NAD+ → 3-Fluorocatechol + CO2 + NADH | cytosol | - | WP_000347657.1 | -
4FCHDCOR: 4-fluorocyclohexadiene-cis,cis-1,2-diol-1-carboxylate:NAD+oxidoreductase (decarboxylating) | 4-Fluorocyclohexadiene-cis,cis-1,2-diol-1-carboxylate + NAD+ ⇌ 4-Fluorocatechol + CO2 + NADH | cytosol | - | WP_000347657.1 | -
5FCHDCOR: 5-Fluorocyclohexadiene-cis,cis-1,2-diol-1-carboxylate:NAD+oxidoreductase (decarboxylating) | 5-Fluorocyclohexadiene-cis,cis-1,2-diol-1-carboxylate + NAD+ ⇌ 4-Fluorocatechol + CO2 + NADH | cytosol | - | WP_000347657.1 | -